One subsystem of output_pathwaytools_HS (PaulineGHG/aucomana), a genome-scale metabolic model of an organism or community that the file does not name: 4 reactions and 8 genes.

1. N-acetylmuramoyl-L-alanine amidase amiD
   GlcNAc-1,6-anhMurNAc-L-Ala-γ-D-Glu-DAP-D-Ala + H2O => N-acetyl-β-D-glucosamine-1,6-anhydro-N-acetyl-β-D-muramate + L-alanyl-γ-D-glutamyl-meso-2,6-diaminopimeloyl-D-alanine  (cytosol)
   Genes: (CP000802_1_2956) or (CP000802_1_4410) or (CP000802_1_2561) or (CP000802_1_0968) or (CP000802_1_0114)

2. beta-N-acetylhexosaminidase
   N-acetyl-β-D-glucosamine-1,6-anhydro-N-acetyl-β-D-muramate + H2O => N-acetyl-β-D-glucosamine + 1,6-anhydro-N-acetyl-β-muramate  (cytosol)
   Genes: CP000802_1_1225

3. muramoyltetrapeptide carboxypeptidase
   L-alanyl-γ-D-glutamyl-meso-2,6-diaminopimeloyl-D-alanine + H2O => L-alanyl-γ-D-glutamyl-meso-diaminopimelate + D-alanine  (cytosol)
   Genes: CP000802_1_1289

4. UDP-N-acetylmuramate:L-alanyl-gamma-D-glutamyl- meso-diaminopimelate ligase
   UDP-N-acetyl-α-D-muramate + L-alanyl-γ-D-glutamyl-meso-diaminopimelate + ATP => H+ + UDP-N-acetyl-α-D-muramoyl-L-alanyl-γ-D-glutamyl-meso-2,6-diaminopimelate + ADP + phosphate  (cytosol)
   Genes: CP000802_1_4485

Genes: CP000802_1_4485, CP000802_1_2956, CP000802_1_4410, CP000802_1_2561, CP000802_1_0968, CP000802_1_0114, CP000802_1_1225, CP000802_1_1289

Subsystem: peptidoglycan recycling II